Fructose and mannose metabolism in Deinococcus hopiensis
Subsystem of 309885.0 (lanl/friendlyNets), a genome-scale metabolic model of Deinococcus hopiensis. It holds 12 reactions and 9 genes.
The model file names no subsystems; reactions are grouped by the subsystem or pathway that their identifiers have in BiGG, VMH, KEGG or MetaCyc, so a group may be only a fragment of its pathway.

1. GTP:alpha-D-mannose-1-phosphate guanylyltransferase, EC 2.7.7.13
   GTP + D-Mannose1-phosphate -> GDP-mannose + PPi  (cytosol)
   Genes: SMB90150.1

2. ATP:D-fructose-1-phosphate 6-phosphotransferase, EC 2.7.1.56
   ATP + D-fructose-1-phosphate -> ADP + H+ + D-fructose-1,6-bisphosphate  (cytosol)
   Genes: SMB85999.1

3. ATP:D-mannose 6-phosphotransferase, EC 2.7.1.1, 2.7.1.7
   D-Mannose + ATP -> D-mannose-6-phosphate + ADP + H+  (cytosol)
   Genes: SMB88855.1

4. D-mannose-6-phosphate aldose-ketose-isomerase, EC 5.3.1.8
   D-mannose-6-phosphate -> 6-O-phosphonato-beta-D-fructofuranose  (cytosol)

5. D-Fructose 1-phosphate D-glyceraldehyde-3-phosphate-lyase, EC 4.1.2.13
   D-fructose-1-phosphate <-> D-Glyceraldehyde + Glycerone-phosphate  (cytosol)
   Genes: SMB95839.1

6. L-Rhamnulose-1-phosphate lactaldehyde-lyase, EC 4.1.2.19
   L-Rhamnulose 1-phosphate <-> Glycerone-phosphate + L-Lactaldehyde  (cytosol)
   Genes: SMB84089.1 and SMB84089.1

7. GDP:D-mannose-1-phosphate guanylyltransferase, EC 2.7.7.22
   GDP + D-Mannose1-phosphate -> Phosphate + GDP-mannose  (cytosol)
   Genes: SMB90150.1

8. D-Mannitol:NAD+ 2-oxidoreductase, EC 1.1.1.11, 1.1.1.124, 1.1.1.138
   D-Mannitol + NAD <-> NADH + H+ + D-Fructose  (cytosol)
   Genes: SMB86285.1 or SMB79898.1

9. L-Rhamnose ketol-isomerase, EC 5.3.1.14
   L-Rhamnose <-> L-Rhamnulose  (cytosol)
   Genes: SMB84084.1

10. ATP:L-rhamnulose 1-phosphotransferase, EC 2.7.1.5
   L-Rhamnulose + ATP -> L-Rhamnulose 1-phosphate + ADP + H+  (cytosol)
   Genes: SMB84091.1

11. L-Rhamnose ketol-isomerase, EC 5.3.1.14
   beta-L-Rhamnose <-> L-Rhamnulose  (cytosol)
   Genes: SMB84084.1

12. L-Rhamnose ketol-isomerase, EC 5.3.1.14
   alpha-L-Rhamnose <-> L-Rhamnulose  (cytosol)
   Genes: SMB84084.1

Genes: SMB90150.1, SMB85999.1, SMB88855.1, SMB84091.1, SMB95839.1, SMB86285.1, SMB79898.1, SMB84084.1, SMB84089.1